A KEGG organism pathway
Organism: Bacillus cereus FT9 (Prokaryotes > Bacteria > Bacilli > Bacillus)
The steps and any description are KEGG's general ones. This genome's genes are matched to them by orthology.

Reaction sequence 1:
1. L-Valine <=> 3-Methyl-2-oxobutanoic acid. L-Valine + 2-Oxoglutarate <=> 3-Methyl-2-oxobutanoic acid + L-Glutamate (R01214, EC 2.6.1.42). Catalysed by branched-chain amino acid aminotransferase: BcrFT9_01522, BcrFT9_01182.
2. 3-Methyl-2-oxobutanoic acid => 2-Dehydropantoate. 5,10-Methylenetetrahydrofolate + 3-Methyl-2-oxobutanoic acid + H2O <=> Tetrahydrofolate + 2-Dehydropantoate (R01226, EC 2.1.2.11). Catalysed by 3-methyl-2-oxobutanoate hydroxymethyltransferase: BcrFT9_01309.
3. 2-Dehydropantoate <=> (R)-Pantoate. (R)-Pantoate + NADP+ <=> 2-Dehydropantoate + NADPH + H+ (R02472, EC 1.1.1.169). Catalysed by 2-dehydropantoate 2-reductase: BcrFT9_03038.
4. New starting compound: L-Aspartate => beta-Alanine. L-Aspartate <=> beta-Alanine + CO2 (R00489, EC 4.1.1.11). Catalysed by aspartate 1-decarboxylase: BcrFT9_01311.
5. (R)-Pantoate + beta-Alanine => Pantothenate. ATP + (R)-Pantoate + beta-Alanine <=> AMP + Diphosphate + Pantothenate (R02473, EC 6.3.2.1). Catalysed by pantoate--beta-alanine ligase: BcrFT9_01310.

Reaction sequence 2:
1. Pantothenate => D-4'-Phosphopantothenate. ATP + Pantothenate <=> ADP + D-4'-Phosphopantothenate (R03018, EC 2.7.1.33). Catalysed by type III pantothenate kinase: BcrFT9_00071.
2. D-4'-Phosphopantothenate => (R)-4'-Phosphopantothenoyl-L-cysteine. CTP + D-4'-Phosphopantothenate + L-Cysteine <=> CMP + Diphosphate + (R)-4'-Phosphopantothenoyl-L-cysteine (R04231, EC 6.3.2.5). Catalysed by phosphopantothenoylcysteine decarboxylase / phosphopantothenate---cysteine ligase: BcrFT9_02994.
3. (R)-4'-Phosphopantothenoyl-L-cysteine => Pantetheine 4'-phosphate. (R)-4'-Phosphopantothenoyl-L-cysteine <=> Pantetheine 4'-phosphate + CO2 (R03269, EC 4.1.1.36). Catalysed by phosphopantothenoylcysteine decarboxylase / phosphopantothenate---cysteine ligase: BcrFT9_02994.
4. Pantetheine 4'-phosphate <=> Dephospho-CoA. ATP + Pantetheine 4'-phosphate <=> Diphosphate + Dephospho-CoA (R03035, EC 2.7.7.3). Catalysed by pantetheine-phosphate adenylyltransferase: BcrFT9_03047.
5. Dephospho-CoA => CoA. ATP + Dephospho-CoA <=> ADP + CoA (R00130, EC 2.7.1.24). Catalysed by dephospho-CoA kinase: BcrFT9_03631.

Further reactions:
3-Aminopropanal => beta-Alanine. 3-Aminopropanal + NAD+ + H2O <=> beta-Alanine + NADH + H+ (R00904, EC 1.2.1.3). Catalysed by aldehyde dehydrogenase (NAD+): BcrFT9_02222, BcrFT9_02713.
CoA + Apo-[acyl-carrier protein] => Acyl-carrier protein + Adenosine 3',5'-bisphosphate. CoA + Apo-[acyl-carrier protein] <=> Adenosine 3',5'-bisphosphate + Acyl-carrier protein (R01625, EC 2.7.8.7, 2.7.8.-). Catalysed by holo-[acyl-carrier protein] synthase: acpS (BcrFT9_00243); 4'-phosphopantetheinyl transferase: BcrFT9_01883.
Pyruvate => (S)-2-Acetolactate. (S)-2-Acetolactate + CO2 <=> 2 Pyruvate (R00226, EC 2.2.1.6). Catalysed by acetolactate synthase I/II/III large subunit: BcrFT9_00788; acetolactate synthase I/III small subunit: BcrFT9_01183.
(S)-2-Acetolactate => (R)-2,3-Dihydroxy-3-methylbutanoate. (R)-2,3-Dihydroxy-3-methylbutanoate + NADP+ <=> (S)-2-Acetolactate + NADPH + H+ (R04439, EC 1.1.1.86). Catalysed by ketol-acid reductoisomerase: BcrFT9_01524, BcrFT9_01184.
Pantetheine => Pantetheine 4'-phosphate. ATP + Pantetheine <=> ADP + Pantetheine 4'-phosphate (R02971, EC 2.7.1.33). Catalysed by type III pantothenate kinase: BcrFT9_00071.
N-((R)-Pantothenoyl)-L-cysteine => (R)-4'-Phosphopantothenoyl-L-cysteine. ATP + N-((R)-Pantothenoyl)-L-cysteine <=> ADP + (R)-4'-Phosphopantothenoyl-L-cysteine (R04391, EC 2.7.1.33). Catalysed by type III pantothenate kinase: BcrFT9_00071.

The pathway described above: Pantothenate and CoA biosynthesis - Bacillus cereus FT9
KEGG pathway bcef00770
Class: Metabolism > Metabolism of cofactors and vitamins

Modules complete in this genome:
Pantothenate biosynthesis, valine/L-aspartate => pantothenate (M00119)
Coenzyme A biosynthesis, pantothenate => CoA (M00120)
